One subsystem of ecMouseGEM_batch (ecModels, model), a genome-scale metabolic model of an organism that the file does not name: 400 reactions and 105 genes (part 1 of 2).

reaction | equation | compartment | EC | gene rule | PMID
Phosphatidylinositol 4-Phosphate 3-Kinase, Endoplasmic Reticulum | ATP + 1-phosphatidyl-1D-myo-inositol-4-phosphate → ADP + H+ + 1-phosphatidyl-1D-myo-inositol-3,4-bisphosphate | endoplasmic reticulum | 2.7.1.68 | Pik3c2b | -
(arm) | 5-pp-inspP5 + H2O → pmet_MA-R07654 | nucleus | - | Ip6k1 or Ip6k2 or Ip6k3 or Ppip5k1 or Ppip5k2 | -
(No1) | 0.0092593 prot_Q6PD10 [cytosol] + pmet_MA-R07654 [nucleus] → H+ [nucleus] + myo-inositol-hexakisphosphate [nucleus] + Pi [nucleus] | several | - | Ip6k1 | -
(No2) | 3.1584e-07 prot_Q80V72 [cytosol] + pmet_MA-R07654 [nucleus] → H+ [nucleus] + myo-inositol-hexakisphosphate [nucleus] + Pi [nucleus] | several | - | Ip6k2 | -
(No3) | 0.0092593 prot_Q8BWD2 [cytosol] + pmet_MA-R07654 [nucleus] → H+ [nucleus] + myo-inositol-hexakisphosphate [nucleus] + Pi [nucleus] | several | - | Ip6k3 | -
(No4) | 7.3099e-06 prot_A2ARP1 [cytosol] + pmet_MA-R07654 [nucleus] → H+ [nucleus] + myo-inositol-hexakisphosphate [nucleus] + Pi [nucleus] | several | - | Ppip5k1 | -
(No5) | 7.3099e-06 prot_Q6ZQB6 [cytosol] + pmet_MA-R07654 [nucleus] → H+ [nucleus] + myo-inositol-hexakisphosphate [nucleus] + Pi [nucleus] | several | - | Ppip5k2 | -
(No1) | 1D-myo-inositol-1,3,4,6-tetrakisphosphate [nucleus] + ATP [nucleus] + 5.2214e-06 prot_Q7TT16 [cytosol] → 1D-myo-inositol-1,3,4,5,6-pentakisphosphate [nucleus] + ADP [nucleus] + H+ [nucleus] | several | - | Ipmk | -
(arm) | 1D-myo-inositol-bisdiphosphate-tetrakisphosphate + 2 H2O → pmet_MA-R08836 | nucleus | - | Ip6k1 or Ip6k2 or Ip6k3 or Ppip5k1 or Ppip5k2 | -
(No1) | 0.0092593 prot_Q6PD10 [cytosol] + pmet_MA-R08836 [nucleus] → 1D-myo-inositol-1,3,4,5,6-pentakisphosphate [nucleus] + H+ [nucleus] + Pi [nucleus] + PPi [nucleus] | several | - | Ip6k1 | -
(No2) | 3.1584e-07 prot_Q80V72 [cytosol] + pmet_MA-R08836 [nucleus] → 1D-myo-inositol-1,3,4,5,6-pentakisphosphate [nucleus] + H+ [nucleus] + Pi [nucleus] + PPi [nucleus] | several | - | Ip6k2 | -
(No3) | 0.0092593 prot_Q8BWD2 [cytosol] + pmet_MA-R08836 [nucleus] → 1D-myo-inositol-1,3,4,5,6-pentakisphosphate [nucleus] + H+ [nucleus] + Pi [nucleus] + PPi [nucleus] | several | - | Ip6k3 | -
(No4) | 7.3099e-06 prot_A2ARP1 [cytosol] + pmet_MA-R08836 [nucleus] → 1D-myo-inositol-1,3,4,5,6-pentakisphosphate [nucleus] + H+ [nucleus] + Pi [nucleus] + PPi [nucleus] | several | - | Ppip5k1 | -
(No5) | 7.3099e-06 prot_Q6ZQB6 [cytosol] + pmet_MA-R08836 [nucleus] → 1D-myo-inositol-1,3,4,5,6-pentakisphosphate [nucleus] + H+ [nucleus] + Pi [nucleus] + PPi [nucleus] | several | - | Ppip5k2 | -
MA-R08801 | 1D-myo-inositol-1,3,4-trisphosphate + H2O → inositol-1,3-bisphosphate + Pi | cytosol | - | - | -
(No1) | H2O + inositol-1,3-bisphosphate + 0.00023148 prot_Q9Z2C5 → inositol-1-phosphate + Pi | cytosol | - | Mtm1 | -
(No1) | inositol-1-phosphate + 1.5204e-07 prot_Q9JHU9 → glucose-6-phosphate | cytosol | - | Isyna1 | -
(No1) | glucose-6-phosphate + 1.5204e-07 prot_Q9JHU9 → 1D-myo-inositol-3-phosphate | cytosol | - | Isyna1 | -
(arm) | 1D-myo-inositol-3-phosphate + H2O → pmet_MA-R06571 | cytosol | - | Bpnt2 or Impa1 or Impa2 | -
(No1) | 0.00023148 prot_Q80V26 + pmet_MA-R06571 → inositol + Pi | cytosol | - | Bpnt2 | -
(No1) | inositol + O2 + 3.8473e-05 prot_Q9QXN5 → glucuronate + H+ + H2O | cytosol | - | Miox | -
(No2) | 0.0005787 prot_P29218 + pmet_MA-R06571 → inositol + Pi | cytosol | - | Impa1 | -
(No3) | 0.0005787 prot_Q91UZ5 + pmet_MA-R06571 → inositol + Pi | cytosol | - | Impa2 | -
(arm) | H2O + inositol-1-phosphate → pmet_MA-R06540 | cytosol | - | Bpnt2 or Impa1 or Impa2 | -
(No1) | 0.00023148 prot_Q80V26 + pmet_MA-R06540 → inositol + Pi | cytosol | - | Bpnt2 | -
(No2) | pmet_MA-R06540 + 0.0005787 prot_P29218 → inositol + Pi | cytosol | - | Impa1 | -
(No3) | pmet_MA-R06540 + 0.0005787 prot_Q91UZ5 → inositol + Pi | cytosol | - | Impa2 | -
MA-R08806 | 1D-myo-inositol-1,4-bisphosphate + H2O → inositol-1-phosphate + Pi | cytosol | - | - | -
MA-R08820 | 1-phosphatidyl-1D-myo-inositol-4-phosphate + H2O → PI pool + Pi | nucleus | - | - | -
(No1) | ATP [nucleus] + PI pool [nucleus] + 5.2214e-06 prot_Q6PF93 [cytosol] → 1-phosphatidyl-1D-myo-inositol-3-phosphate [nucleus] + ADP [nucleus] + H+ [nucleus] | several | - | Pik3c3 | -
(No1) | 1-phosphatidyl-1D-myo-inositol-3-phosphate [nucleus] + H2O [nucleus] + 0.00023148 prot_Q9Z2C5 [cytosol] → PI pool [nucleus] + Pi [nucleus] | several | - | Mtm1 | -
(arm) | ATP + PI pool → pmet_MA-R08830 | nucleus | - | Pi4k2a or Pi4k2b or Pi4ka or Pi4kb | -
(No1) | 5.2214e-06 prot_Q2TBE6 [cytosol] + pmet_MA-R08830 [nucleus] → 1-phosphatidyl-1D-myo-inositol-4-phosphate [nucleus] + ADP [nucleus] + H+ [nucleus] | several | - | Pi4k2a | -
(arm) | 1-phosphatidyl-1D-myo-inositol-4-phosphate + ATP → pmet_MA-R08819 | nucleus | - | Pik3c2g or (Pik3c2a and Pik3c2b) | -
(No1) | 5.2214e-06 prot_O70167 [cytosol] + pmet_MA-R08819 [nucleus] → 1-phosphatidyl-1D-myo-inositol-3,4-bisphosphate [nucleus] + ADP [nucleus] + H+ [nucleus] | several | - | Pik3c2g | -
(No1) | 1-phosphatidyl-1D-myo-inositol-3,4-bisphosphate [nucleus] + H2O [nucleus] + 0.00023148 prot_Q9Z2C5 [cytosol] → 1-phosphatidyl-1D-myo-inositol-4-phosphate [nucleus] + Pi [nucleus] | several | - | Mtm1 | -
(arm) | 1-phosphatidyl-1D-myo-inositol-4-phosphate + ATP → pmet_MA-R08821 | nucleus | - | Pip5k1a or Pip5k1b or Pip5k1c or Pip5kl1 | -
(No1) | 5.2214e-06 prot_P70182 [cytosol] + pmet_MA-R08821 [nucleus] → ADP [nucleus] + H+ [nucleus] + phosphatidylinositol-4,5-bisphosphate [nucleus] | several | - | Pip5k1a | -
(arm) | ATP + phosphatidylinositol-4,5-bisphosphate → pmet_MA-R08816 | nucleus | - | Pik3ca or Pik3cb or Pik3cd or Pik3cg | -
(No1) | 5.2214e-06 prot_P42337 [cytosol] + pmet_MA-R08816 [nucleus] → ADP [nucleus] + H+ [nucleus] + phosphatidylinositol-3,4,5-trisphosphate [nucleus] | several | - | Pik3ca | -
(No1) | H2O [nucleus] + phosphatidylinositol-3,4,5-trisphosphate [nucleus] + 1.0767e-06 prot_O08586 [cytosol] → phosphatidylinositol-4,5-bisphosphate [nucleus] + Pi [nucleus] | several | - | Pten | -
(arm) | H2O + phosphatidylinositol-4,5-bisphosphate → pmet_MA-R08817 | nucleus | - | Inpp5b or Inpp5e or Ocrl or Synj1 or Synj2 | -
(No1) | 0.00023148 prot_Q8K337 [cytosol] + pmet_MA-R08817 [nucleus] → 1-phosphatidyl-1D-myo-inositol-4-phosphate [nucleus] + Pi [nucleus] | several | - | Inpp5b | -
(No1) | 1-phosphatidyl-1D-myo-inositol-4-phosphate [nucleus] + H2O [nucleus] + 2.9551e-07 prot_Q9Z1B3 [cytosol] → 1D-myo-inositol-1,4-bisphosphate [nucleus] + H+ [nucleus] + 1,2-diacylglycerol-LD-PI pool [nucleus] | several | - | Plcb1 | -
(No2) | 0.00023148 prot_Q9JII1 [cytosol] + pmet_MA-R08817 [nucleus] → 1-phosphatidyl-1D-myo-inositol-4-phosphate [nucleus] + Pi [nucleus] | several | - | Inpp5e | -
(No3) | 8.1699e-07 prot_Q6NVF0 [cytosol] + pmet_MA-R08817 [nucleus] → 1-phosphatidyl-1D-myo-inositol-4-phosphate [nucleus] + Pi [nucleus] | several | - | Ocrl | -
(No4) | 0.00023148 prot_Q8CHC4 [cytosol] + pmet_MA-R08817 [nucleus] → 1-phosphatidyl-1D-myo-inositol-4-phosphate [nucleus] + Pi [nucleus] | several | - | Synj1 | -
(No5) | 0.00023148 prot_Q9D2G5 [cytosol] + pmet_MA-R08817 [nucleus] → 1-phosphatidyl-1D-myo-inositol-4-phosphate [nucleus] + Pi [nucleus] | several | - | Synj2 | -
(arm) | H2O + phosphatidylinositol-4,5-bisphosphate → pmet_MA-R08818 | nucleus | - | Plcb1 or Plcb2 or Plcb3 or Plcb4 or Plcd1 or Plcd3 or Plcd4 or Plce1 or Plcg1 or Plcg2 or Plcz1 | -
(No1) | 2.9551e-07 prot_Q9Z1B3 [cytosol] + pmet_MA-R08818 [nucleus] → D-myo-inositol-1,4,5-trisphosphate [nucleus] + H+ [nucleus] + 1,2-diacylglycerol-LD-PI pool [nucleus] | several | - | Plcb1 | -
(No1) | ATP [nucleus] + D-myo-inositol-1,4,5-trisphosphate [nucleus] + 5.2214e-06 prot_Q7TT16 [cytosol] → 1D-myo-inositol-1,4,5,6-tetrakisphosphate [nucleus] + ADP [nucleus] + H+ [nucleus] | several | - | Ipmk | -
(No1) | 1D-myo-inositol-1,4,5,6-tetrakisphosphate [nucleus] + ATP [nucleus] + 5.2214e-06 prot_Q7TT16 [cytosol] → 1D-myo-inositol-1,3,4,5,6-pentakisphosphate [nucleus] + ADP [nucleus] + H+ [nucleus] | several | - | Ipmk | -
(No1) | ATP [nucleus] + D-myo-inositol-1,4,5-trisphosphate [nucleus] + 5.2214e-06 prot_Q7TT16 [cytosol] → 1D-myo-inositol-1,3,4,5-tetrakisphosphate [nucleus] + ADP [nucleus] + H+ [nucleus] | several | - | Ipmk | -
(No1) | 1D-myo-inositol-1,3,4,5-tetrakisphosphate [nucleus] + ATP [nucleus] + 5.2214e-06 prot_Q7TT16 [cytosol] → 1D-myo-inositol-1,3,4,5,6-pentakisphosphate [nucleus] + ADP [nucleus] + H+ [nucleus] | several | - | Ipmk | -
(No2) | 2.9551e-07 prot_A3KGF7 [cytosol] + pmet_MA-R08818 [nucleus] → D-myo-inositol-1,4,5-trisphosphate [nucleus] + H+ [nucleus] + 1,2-diacylglycerol-LD-PI pool [nucleus] | several | - | Plcb2 | -
(No3) | 2.9551e-07 prot_P51432 [cytosol] + pmet_MA-R08818 [nucleus] → D-myo-inositol-1,4,5-trisphosphate [nucleus] + H+ [nucleus] + 1,2-diacylglycerol-LD-PI pool [nucleus] | several | - | Plcb3 | -
(No4) | 2.9551e-07 prot_Q8R3B1 [cytosol] + pmet_MA-R08818 [nucleus] → D-myo-inositol-1,4,5-trisphosphate [nucleus] + H+ [nucleus] + 1,2-diacylglycerol-LD-PI pool [nucleus] | several | - | Plcd1 | -
(No5) | 2.9551e-07 prot_Q8K2J0 [cytosol] + pmet_MA-R08818 [nucleus] → D-myo-inositol-1,4,5-trisphosphate [nucleus] + H+ [nucleus] + 1,2-diacylglycerol-LD-PI pool [nucleus] | several | - | Plcd3 | -
(No6) | 2.9551e-07 prot_Q8K3R3 [cytosol] + pmet_MA-R08818 [nucleus] → D-myo-inositol-1,4,5-trisphosphate [nucleus] + H+ [nucleus] + 1,2-diacylglycerol-LD-PI pool [nucleus] | several | - | Plcd4 | -
(No7) | 2.9551e-07 prot_Q8K4S1 [cytosol] + pmet_MA-R08818 [nucleus] → D-myo-inositol-1,4,5-trisphosphate [nucleus] + H+ [nucleus] + 1,2-diacylglycerol-LD-PI pool [nucleus] | several | - | Plce1 | -
(No8) | 2.9551e-07 prot_Q62077 [cytosol] + pmet_MA-R08818 [nucleus] → D-myo-inositol-1,4,5-trisphosphate [nucleus] + H+ [nucleus] + 1,2-diacylglycerol-LD-PI pool [nucleus] | several | - | Plcg1 | -
(No9) | 2.9551e-07 prot_Q8CIH5 [cytosol] + pmet_MA-R08818 [nucleus] → D-myo-inositol-1,4,5-trisphosphate [nucleus] + H+ [nucleus] + 1,2-diacylglycerol-LD-PI pool [nucleus] | several | - | Plcg2 | -
(No10) | 2.9551e-07 prot_Q8K4D7 [cytosol] + pmet_MA-R08818 [nucleus] → D-myo-inositol-1,4,5-trisphosphate [nucleus] + H+ [nucleus] + 1,2-diacylglycerol-LD-PI pool [nucleus] | several | - | Plcz1 | -
(arm) | H2O + phosphatidylinositol-3,4,5-trisphosphate → pmet_MA-R08808 | nucleus | - | Inpp5d or Inppl1 | -
(No1) | 8.1699e-07 prot_Q9ES52 [cytosol] + pmet_MA-R08808 [nucleus] → 1-phosphatidyl-1D-myo-inositol-3,4-bisphosphate [nucleus] + Pi [nucleus] | several | - | Inpp5d | -
(arm) | 1-phosphatidyl-1D-myo-inositol-3,4-bisphosphate + H2O → pmet_MA-R08810 | nucleus | - | Inpp4a or Inpp4b | -
(No1) | 0.00023148 prot_Q9EPW0 [cytosol] + pmet_MA-R08810 [nucleus] → 1-phosphatidyl-1D-myo-inositol-3-phosphate [nucleus] + Pi [nucleus] | several | - | Inpp4a | -
(arm) | 1-phosphatidyl-1D-myo-inositol-3-phosphate + ATP → pmet_MA-R08814 | nucleus | - | Pip5k1a or Pip5k1b or Pip5k1c or Pip5kl1 | -
(No1) | 5.2214e-06 prot_P70182 [cytosol] + pmet_MA-R08814 [nucleus] → 1-phosphatidyl-1D-myo-inositol-3,4-bisphosphate [nucleus] + ADP [nucleus] + H+ [nucleus] | several | - | Pip5k1a | -
(arm) | 1-phosphatidyl-1D-myo-inositol-3,4-bisphosphate + ATP → pmet_MA-R08811 | nucleus | - | Pip5k1a or Pip5k1b or Pip5k1c or Pip5kl1 | -
(No1) | 5.2214e-06 prot_P70182 [cytosol] + pmet_MA-R08811 [nucleus] → ADP [nucleus] + H+ [nucleus] + phosphatidylinositol-3,4,5-trisphosphate [nucleus] | several | - | Pip5k1a | -
(No2) | 5.2214e-06 prot_P70181 [cytosol] + pmet_MA-R08811 [nucleus] → ADP [nucleus] + H+ [nucleus] + phosphatidylinositol-3,4,5-trisphosphate [nucleus] | several | - | Pip5k1b | -
(No3) | 5.2214e-06 prot_O70161 [cytosol] + pmet_MA-R08811 [nucleus] → ADP [nucleus] + H+ [nucleus] + phosphatidylinositol-3,4,5-trisphosphate [nucleus] | several | - | Pip5k1c | -
(No4) | 5.2214e-06 prot_Q6U7H8 [cytosol] + pmet_MA-R08811 [nucleus] → ADP [nucleus] + H+ [nucleus] + phosphatidylinositol-3,4,5-trisphosphate [nucleus] | several | - | Pip5kl1 | -
(No2) | 5.2214e-06 prot_P70181 [cytosol] + pmet_MA-R08814 [nucleus] → 1-phosphatidyl-1D-myo-inositol-3,4-bisphosphate [nucleus] + ADP [nucleus] + H+ [nucleus] | several | - | Pip5k1b | -
(No3) | 5.2214e-06 prot_O70161 [cytosol] + pmet_MA-R08814 [nucleus] → 1-phosphatidyl-1D-myo-inositol-3,4-bisphosphate [nucleus] + ADP [nucleus] + H+ [nucleus] | several | - | Pip5k1c | -
(No4) | 5.2214e-06 prot_Q6U7H8 [cytosol] + pmet_MA-R08814 [nucleus] → 1-phosphatidyl-1D-myo-inositol-3,4-bisphosphate [nucleus] + ADP [nucleus] + H+ [nucleus] | several | - | Pip5kl1 | -
(No2) | 0.00023148 prot_Q6P1Y8 [cytosol] + pmet_MA-R08810 [nucleus] → 1-phosphatidyl-1D-myo-inositol-3-phosphate [nucleus] + Pi [nucleus] | several | - | Inpp4b | -
(No2) | 0.00023148 prot_Q6P549 [cytosol] + pmet_MA-R08808 [nucleus] → 1-phosphatidyl-1D-myo-inositol-3,4-bisphosphate [nucleus] + Pi [nucleus] | several | - | Inppl1 | -
(No2) | 5.2214e-06 prot_Q8BTI9 [cytosol] + pmet_MA-R08816 [nucleus] → ADP [nucleus] + H+ [nucleus] + phosphatidylinositol-3,4,5-trisphosphate [nucleus] | several | - | Pik3cb | -
(No3) | 5.2214e-06 prot_O35904 [cytosol] + pmet_MA-R08816 [nucleus] → ADP [nucleus] + H+ [nucleus] + phosphatidylinositol-3,4,5-trisphosphate [nucleus] | several | - | Pik3cd | -
(No4) | 5.2214e-06 prot_Q9JHG7 [cytosol] + pmet_MA-R08816 [nucleus] → ADP [nucleus] + H+ [nucleus] + phosphatidylinositol-3,4,5-trisphosphate [nucleus] | several | - | Pik3cg | -
(No2) | 5.2214e-06 prot_P70181 [cytosol] + pmet_MA-R08821 [nucleus] → ADP [nucleus] + H+ [nucleus] + phosphatidylinositol-4,5-bisphosphate [nucleus] | several | - | Pip5k1b | -
(No3) | 5.2214e-06 prot_O70161 [cytosol] + pmet_MA-R08821 [nucleus] → ADP [nucleus] + H+ [nucleus] + phosphatidylinositol-4,5-bisphosphate [nucleus] | several | - | Pip5k1c | -
(No4) | 5.2214e-06 prot_Q6U7H8 [cytosol] + pmet_MA-R08821 [nucleus] → ADP [nucleus] + H+ [nucleus] + phosphatidylinositol-4,5-bisphosphate [nucleus] | several | - | Pip5kl1 | -
(No2) | 5.2214e-06 prot_Q61194 [cytosol] + pmet_MA-R08819 [nucleus] → 1-phosphatidyl-1D-myo-inositol-3,4-bisphosphate [nucleus] + ADP [nucleus] + H+ [nucleus] | several | - | Pik3c2a | -
(No2) | 5.2214e-06 prot_Q8CBQ5 [cytosol] + pmet_MA-R08830 [nucleus] → 1-phosphatidyl-1D-myo-inositol-4-phosphate [nucleus] + ADP [nucleus] + H+ [nucleus] | several | - | Pi4k2b | -
(No3) | 5.2214e-06 prot_E9Q3L2 [cytosol] + pmet_MA-R08830 [nucleus] → 1-phosphatidyl-1D-myo-inositol-4-phosphate [nucleus] + ADP [nucleus] + H+ [nucleus] | several | - | Pi4ka | -
(No4) | 5.2214e-06 prot_Q8BKC8 [cytosol] + pmet_MA-R08830 [nucleus] → 1-phosphatidyl-1D-myo-inositol-4-phosphate [nucleus] + ADP [nucleus] + H+ [nucleus] | several | - | Pi4kb | -
(arm) | ATP + PI pool → pmet_MA-R08831 | nucleus | - | Pip5k1a or Pip5k1b or Pip5k1c or Pip5kl1 | -
(No1) | 5.2214e-06 prot_P70182 [cytosol] + pmet_MA-R08831 [nucleus] → 1-phosphatidyl-1D-myo-inositol-5-phosphate [nucleus] + ADP [nucleus] + H+ [nucleus] | several | - | Pip5k1a | -
(arm) | 1-phosphatidyl-1D-myo-inositol-5-phosphate + ATP → pmet_MA-R08826 | nucleus | - | Pip4k2a or Pip4k2b or Pip4k2c | -
(No1) | 0.026455 prot_O70172 [cytosol] + pmet_MA-R08826 [nucleus] → ADP [nucleus] + H+ [nucleus] + phosphatidylinositol-4,5-bisphosphate [nucleus] | several | - | Pip4k2a | -
(No2) | 0.026455 prot_Q80XI4 [cytosol] + pmet_MA-R08826 [nucleus] → ADP [nucleus] + H+ [nucleus] + phosphatidylinositol-4,5-bisphosphate [nucleus] | several | - | Pip4k2b | -
(No3) | 0.026455 prot_Q91XU3 [cytosol] + pmet_MA-R08826 [nucleus] → ADP [nucleus] + H+ [nucleus] + phosphatidylinositol-4,5-bisphosphate [nucleus] | several | - | Pip4k2c | -
(No2) | 5.2214e-06 prot_P70181 [cytosol] + pmet_MA-R08831 [nucleus] → 1-phosphatidyl-1D-myo-inositol-5-phosphate [nucleus] + ADP [nucleus] + H+ [nucleus] | several | - | Pip5k1b | -
(No3) | 5.2214e-06 prot_O70161 [cytosol] + pmet_MA-R08831 [nucleus] → 1-phosphatidyl-1D-myo-inositol-5-phosphate [nucleus] + ADP [nucleus] + H+ [nucleus] | several | - | Pip5k1c | -
(No4) | 5.2214e-06 prot_Q6U7H8 [cytosol] + pmet_MA-R08831 [nucleus] → 1-phosphatidyl-1D-myo-inositol-5-phosphate [nucleus] + ADP [nucleus] + H+ [nucleus] | several | - | Pip5kl1 | -
(No1) | H2O [nucleus] + PI pool [nucleus] + 2.9551e-07 prot_Q9Z1B3 [cytosol] → H+ [nucleus] + inositol-1-phosphate [nucleus] + 1,2-diacylglycerol-LD-PI pool [nucleus] | several | - | Plcb1 | -
MA-R10068 | 1D-myo-inositol-1,4,5,6-tetrakisphosphate + H2O → D-myo-inositol-1,4,5-trisphosphate + Pi | cytosol | - | - | -
(arm) | D-myo-inositol-1,4,5-trisphosphate + H2O → pmet_MA-R06560 | cytosol | - | Inpp5a or Inpp5j or Inpp5k | -
(No1) | pmet_MA-R06560 + 8.1699e-07 prot_Q7TNC9 → 1D-myo-inositol-1,4-bisphosphate + Pi | cytosol | - | Inpp5a | -
(No1) | 1D-myo-inositol-1,4-bisphosphate + H2O + 0.00023148 prot_P49442 → 1D-myo-inositol-4-phosphate + Pi | cytosol | - | Inpp1 | -
(arm) | 1D-myo-inositol-4-phosphate + H2O → pmet_MA-R06562 | cytosol | - | Bpnt2 or Impa1 or Impa2 | -
(No1) | 0.00023148 prot_Q80V26 + pmet_MA-R06562 → inositol + Pi | cytosol | - | Bpnt2 | -
(No2) | 0.0005787 prot_P29218 + pmet_MA-R06562 → inositol + Pi | cytosol | - | Impa1 | -
(No3) | 0.0005787 prot_Q91UZ5 + pmet_MA-R06562 → inositol + Pi | cytosol | - | Impa2 | -
(No2) | pmet_MA-R06560 + 8.1699e-07 prot_P59644 → 1D-myo-inositol-1,4-bisphosphate + Pi | cytosol | - | Inpp5j | -
(No3) | pmet_MA-R06560 + 8.1699e-07 prot_Q8C5L6 → 1D-myo-inositol-1,4-bisphosphate + Pi | cytosol | - | Inpp5k | -
(arm) | ATP + D-myo-inositol-1,4,5-trisphosphate → pmet_MA-R06563 | cytosol | - | Itpka or Itpkb or Itpkc | -
(No1) | pmet_MA-R06563 + 5.2214e-06 prot_Q8R071 → 1D-myo-inositol-1,3,4,5-tetrakisphosphate + ADP + H+ | cytosol | - | Itpka | -
(No1) | 1D-myo-inositol-1,3,4,5-tetrakisphosphate + H2O + 0.00023148 prot_Q9Z2L6 → D-myo-inositol-1,4,5-trisphosphate + Pi | cytosol | - | Minpp1 | -
(No1) | ATP + D-myo-inositol-1,4,5-trisphosphate + 5.2214e-06 prot_Q7TT16 → 1D-myo-inositol-1,4,5,6-tetrakisphosphate + ADP + H+ | cytosol | - | Ipmk | -
(No1) | 1D-myo-inositol-1,4,5,6-tetrakisphosphate + ATP + 5.2214e-06 prot_Q7TT16 → 1D-myo-inositol-1,3,4,5,6-pentakisphosphate + ADP + H+ | cytosol | - | Ipmk | -
(No1) | 1D-myo-inositol-1,3,4,5,6-pentakisphosphate + ADP + H+ + 1.3889e-05 prot_Q8BYN3 → 1D-myo-inositol-3,4,5,6-tetrakisphosphate + ATP | cytosol | - | Itpk1 | -
(reversible) (No1) | 1D-myo-inositol-3,4,5,6-tetrakisphosphate + ATP + 1.3889e-05 prot_Q8BYN3 → 1D-myo-inositol-1,3,4,5,6-pentakisphosphate + ADP + H+ | cytosol | - | Itpk1 | -
(No1) | 1D-myo-inositol-1,3,4,5,6-pentakisphosphate + ATP + 5.2214e-06 prot_Q6P1C1 → ADP + H+ + myo-inositol-hexakisphosphate | cytosol | - | Ippk | -
(arm) | ATP + myo-inositol-hexakisphosphate → pmet_MA-R07652 | cytosol | - | Ip6k1 or Ip6k2 or Ip6k3 or Ppip5k1 or Ppip5k2 | -
(No1) | pmet_MA-R07652 + 0.0092593 prot_Q6PD10 → 5-pp-inspP5 + ADP | cytosol | - | Ip6k1 | -
(arm) | 5-pp-inspP5 + H2O → pmet_MA-R07655 | cytosol | - | Nudt11 or Nudt3 or Nudt4 | -
(No1) | pmet_MA-R07655 + 0.00034722 prot_P0C028 → H+ + myo-inositol-hexakisphosphate + Pi | cytosol | - | Nudt11 | -
(No2) | pmet_MA-R07655 + 0.0013889 prot_Q9JI46 → H+ + myo-inositol-hexakisphosphate + Pi | cytosol | - | Nudt3 | -
(No3) | pmet_MA-R07655 + 0.0013889 prot_Q8R2U6 → H+ + myo-inositol-hexakisphosphate + Pi | cytosol | - | Nudt4 | -
(arm) | 5-pp-inspP5 + ATP → pmet_MA-R07656 | cytosol | - | Ppip5k1 or Ppip5k2 | -
(No1) | 7.3099e-06 prot_A2ARP1 + pmet_MA-R07656 → 1D-myo-inositol-bisdiphosphate-tetrakisphosphate + ADP | cytosol | - | Ppip5k1 | -
(arm) | 1D-myo-inositol-bisdiphosphate-tetrakisphosphate + 2 H2O → pmet_MA-R08835 | cytosol | - | Ip6k1 or Ip6k2 or Ip6k3 or Ppip5k1 or Ppip5k2 | -
(No1) | 0.0092593 prot_Q6PD10 + pmet_MA-R08835 → 1D-myo-inositol-1,3,4,5,6-pentakisphosphate + H+ + Pi + PPi | cytosol | - | Ip6k1 | -
(No1) | 1D-myo-inositol-1,3,4,5,6-pentakisphosphate + H2O + 3.5476e-09 prot_Q7TT16 → 1D-myo-inositol-1,4,5,6-tetrakisphosphate + Pi | cytosol | - | Ipmk | -
(No2) | 3.1584e-07 prot_Q80V72 + pmet_MA-R08835 → 1D-myo-inositol-1,3,4,5,6-pentakisphosphate + H+ + Pi + PPi | cytosol | - | Ip6k2 | -
(No3) | 0.0092593 prot_Q8BWD2 + pmet_MA-R08835 → 1D-myo-inositol-1,3,4,5,6-pentakisphosphate + H+ + Pi + PPi | cytosol | - | Ip6k3 | -
(No4) | 7.3099e-06 prot_A2ARP1 + pmet_MA-R08835 → 1D-myo-inositol-1,3,4,5,6-pentakisphosphate + H+ + Pi + PPi | cytosol | - | Ppip5k1 | -
(No5) | 7.3099e-06 prot_Q6ZQB6 + pmet_MA-R08835 → 1D-myo-inositol-1,3,4,5,6-pentakisphosphate + H+ + Pi + PPi | cytosol | - | Ppip5k2 | -
(No2) | 7.3099e-06 prot_Q6ZQB6 + pmet_MA-R07656 → 1D-myo-inositol-bisdiphosphate-tetrakisphosphate + ADP | cytosol | - | Ppip5k2 | -
(No2) | pmet_MA-R07652 + 3.1584e-07 prot_Q80V72 → 5-pp-inspP5 + ADP | cytosol | - | Ip6k2 | -
(No3) | pmet_MA-R07652 + 0.0092593 prot_Q8BWD2 → 5-pp-inspP5 + ADP | cytosol | - | Ip6k3 | -
(No4) | pmet_MA-R07652 + 7.3099e-06 prot_A2ARP1 → 5-pp-inspP5 + ADP | cytosol | - | Ppip5k1 | -
(No5) | pmet_MA-R07652 + 7.3099e-06 prot_Q6ZQB6 → 5-pp-inspP5 + ADP | cytosol | - | Ppip5k2 | -
(arm) | 1D-myo-inositol-1,3,4,5-tetrakisphosphate + H2O → pmet_MA-R06565 | cytosol | - | Inpp5a or Inpp5d or Inpp5j or Inpp5k | -
(No1) | 8.1699e-07 prot_Q7TNC9 + pmet_MA-R06565 → 1D-myo-inositol-1,3,4-trisphosphate + Pi | cytosol | - | Inpp5a | -
(No1) | 1D-myo-inositol-1,3,4-trisphosphate + ATP + 1.3889e-05 prot_Q8BYN3 → 1D-myo-inositol-1,3,4,5-tetrakisphosphate + ADP + H+ | cytosol | - | Itpk1 | -
(No1) | 1D-myo-inositol-1,3,4-trisphosphate + ATP + 1.3889e-05 prot_Q8BYN3 → 1D-myo-inositol-1,3,4,6-tetrakisphosphate + ADP + H+ | cytosol | - | Itpk1 | -
(No1) | 1D-myo-inositol-1,3,4,6-tetrakisphosphate + ATP + 5.2214e-06 prot_Q7TT16 → 1D-myo-inositol-1,3,4,5,6-pentakisphosphate + ADP + H+ | cytosol | - | Ipmk | -
(No1) | 1D-myo-inositol-1,3,4-trisphosphate + H2O + 0.00023148 prot_P49442 → 1D-myo-inositol-3,4-bisphosphate + Pi | cytosol | - | Inpp1 | -
(arm) | 1D-myo-inositol-3,4-bisphosphate + H2O → pmet_MA-R06570 | cytosol | - | Inpp4a or Inpp4b | -
(No1) | 0.00023148 prot_Q9EPW0 + pmet_MA-R06570 → 1D-myo-inositol-3-phosphate + Pi | cytosol | - | Inpp4a | -
(No2) | 0.00023148 prot_Q6P1Y8 + pmet_MA-R06570 → 1D-myo-inositol-3-phosphate + Pi | cytosol | - | Inpp4b | -
(No2) | pmet_MA-R06565 + 8.1699e-07 prot_Q9ES52 → 1D-myo-inositol-1,3,4-trisphosphate + Pi | cytosol | - | Inpp5d | -
(No3) | 8.1699e-07 prot_P59644 + pmet_MA-R06565 → 1D-myo-inositol-1,3,4-trisphosphate + Pi | cytosol | - | Inpp5j | -
(No4) | 8.1699e-07 prot_Q8C5L6 + pmet_MA-R06565 → 1D-myo-inositol-1,3,4-trisphosphate + Pi | cytosol | - | Inpp5k | -
(No2) | pmet_MA-R06563 + 5.2214e-06 prot_Q7TS72 → 1D-myo-inositol-1,3,4,5-tetrakisphosphate + ADP + H+ | cytosol | - | Itpkc | -
(arm) | H2O + PI pool → pmet_MA-R00663 | cytosol | - | Plcb1 or Plcb2 or Plcb3 or Plcb4 or Plcd1 or Plcd3 or Plcd4 or Plce1 or Plcg1 or Plcg2 or Plch1 or Plch2 or Plcl1 or Plcl2 or Plcxd2 or Plcz1 | -
(No1) | pmet_MA-R00663 + 2.9551e-07 prot_Q9Z1B3 → 1,2-diacylglycerol-LD-PI pool + H+ + inositol-1-phosphate | cytosol | - | Plcb1 | -
(No2) | pmet_MA-R00663 + 2.9551e-07 prot_A3KGF7 → 1,2-diacylglycerol-LD-PI pool + H+ + inositol-1-phosphate | cytosol | - | Plcb2 | -
(No3) | pmet_MA-R00663 + 2.9551e-07 prot_P51432 → 1,2-diacylglycerol-LD-PI pool + H+ + inositol-1-phosphate | cytosol | - | Plcb3 | -
(No4) | pmet_MA-R00663 + 2.9551e-07 prot_Q8R3B1 → 1,2-diacylglycerol-LD-PI pool + H+ + inositol-1-phosphate | cytosol | - | Plcd1 | -
(No5) | pmet_MA-R00663 + 2.9551e-07 prot_Q8K2J0 → 1,2-diacylglycerol-LD-PI pool + H+ + inositol-1-phosphate | cytosol | - | Plcd3 | -
(No6) | pmet_MA-R00663 + 2.9551e-07 prot_Q8K3R3 → 1,2-diacylglycerol-LD-PI pool + H+ + inositol-1-phosphate | cytosol | - | Plcd4 | -
(No7) | pmet_MA-R00663 + 2.9551e-07 prot_Q8K4S1 → 1,2-diacylglycerol-LD-PI pool + H+ + inositol-1-phosphate | cytosol | - | Plce1 | -
(No8) | pmet_MA-R00663 + 2.9551e-07 prot_Q62077 → 1,2-diacylglycerol-LD-PI pool + H+ + inositol-1-phosphate | cytosol | - | Plcg1 | -
(No9) | pmet_MA-R00663 + 2.9551e-07 prot_Q8CIH5 → 1,2-diacylglycerol-LD-PI pool + H+ + inositol-1-phosphate | cytosol | - | Plcg2 | -
(No10) | pmet_MA-R00663 + 2.9551e-07 prot_Q4KWH5 → 1,2-diacylglycerol-LD-PI pool + H+ + inositol-1-phosphate | cytosol | - | Plch1 | -
(No11) | pmet_MA-R00663 + 2.9551e-07 prot_A2AP18 → 1,2-diacylglycerol-LD-PI pool + H+ + inositol-1-phosphate | cytosol | - | Plch2 | -
(No12) | pmet_MA-R00663 + 2.9551e-07 prot_Q3USB7 → 1,2-diacylglycerol-LD-PI pool + H+ + inositol-1-phosphate | cytosol | - | Plcl1 | -
(No13) | pmet_MA-R00663 + 2.9551e-07 prot_Q8K394 → 1,2-diacylglycerol-LD-PI pool + H+ + inositol-1-phosphate | cytosol | - | Plcl2 | -
(No14) | pmet_MA-R00663 + 2.9551e-07 prot_B2RXA1 → 1,2-diacylglycerol-LD-PI pool + H+ + inositol-1-phosphate | cytosol | - | Plcxd2 | -
(No15) | pmet_MA-R00663 + 2.9551e-07 prot_Q8K4D7 → 1,2-diacylglycerol-LD-PI pool + H+ + inositol-1-phosphate | cytosol | - | Plcz1 | -
(No1) | ATP + PI pool + 5.2214e-06 prot_Q6PF93 → 1-phosphatidyl-1D-myo-inositol-3-phosphate + ADP + H+ | cytosol | - | Pik3c3 | -
(arm) | 1-phosphatidyl-1D-myo-inositol-3-phosphate + H2O → pmet_MA-R06543 | cytosol | - | Mtm1 or Mtmr12 | -
(No1) | pmet_MA-R06543 + 0.00023148 prot_Q9Z2C5 → PI pool + Pi | cytosol | - | Mtm1 | -
(arm) | ATP + PI pool → pmet_MA-R06546 | cytosol | - | Pi4k2a or Pi4k2b or Pi4ka or Pi4kb | -
(No1) | pmet_MA-R06546 + 5.2214e-06 prot_Q2TBE6 → 1-phosphatidyl-1D-myo-inositol-4-phosphate + ADP + H+ | cytosol | - | Pi4k2a | -
(arm) | 1-phosphatidyl-1D-myo-inositol-4-phosphate + H2O → pmet_MA-R06547 | cytosol | - | Ctdspl2 or Dusp11 or Fig4 or Inpp5f or Inppl1 or Mdp1 or Mtmr1 or Mtmr14 or Mtmr2 or Mtmr6 or Mtmr7 or Nt5c or Nt5dc3 or Nt5m or Phpt1 or Plpp6 or Plpp7 or Plppr5 or Pmpca or Ptpdc1 or Ptprq or Sacm1l or Sgpp1 or Sgpp2 or Tns2 | -
(No1) | 0.00023148 prot_Q8BG15 + pmet_MA-R06547 → PI pool + Pi | cytosol | - | Ctdspl2 | -
(arm) | ATP + PI pool → pmet_MA-R06579 | cytosol | - | Pip5k1a or Pip5k1b or Pip5k1c or Pip5kl1 | -
(No1) | 5.2214e-06 prot_P70182 + pmet_MA-R06579 → 1-phosphatidyl-1D-myo-inositol-5-phosphate + ADP + H+ | cytosol | - | Pip5k1a | -
(arm) | 1-phosphatidyl-1D-myo-inositol-5-phosphate + ATP → pmet_MA-R06554 | cytosol | - | Pip4k2a or Pip4k2b or Pip4k2c | -
(No1) | pmet_MA-R06554 + 0.026455 prot_O70172 → ADP + H+ + phosphatidylinositol-4,5-bisphosphate | cytosol | - | Pip4k2a | -
(arm) | H2O + phosphatidylinositol-4,5-bisphosphate → pmet_MA-R06552 | cytosol | - | Inpp5b or Inpp5e or Ocrl or Synj1 or Synj2 | -
(No1) | pmet_MA-R06552 + 0.00023148 prot_Q8K337 → 1-phosphatidyl-1D-myo-inositol-4-phosphate + Pi | cytosol | - | Inpp5b | -
(arm) | 1-phosphatidyl-1D-myo-inositol-4-phosphate + ATP → pmet_MA-R06548 | cytosol | - | Pik3c2g or Pik3r5 or (Pik3c2a and Pik3c2b) | -
(No1) | pmet_MA-R06548 + 5.2214e-06 prot_O70167 → 1-phosphatidyl-1D-myo-inositol-3,4-bisphosphate + ADP + H+ | cytosol | - | Pik3c2g | -
(arm) | 1-phosphatidyl-1D-myo-inositol-3,4-bisphosphate + H2O → pmet_MA-R06549 | cytosol | - | Inpp4a or Inpp4b | -
(No1) | pmet_MA-R06549 + 0.00023148 prot_Q9EPW0 → 1-phosphatidyl-1D-myo-inositol-3-phosphate + Pi | cytosol | - | Inpp4a | -
(No1) | 1-phosphatidyl-1D-myo-inositol-3-phosphate + ATP + 5.2214e-06 prot_Q9Z1T6 → 1-phosphatidyl-myo-inositol-3,5-bisphosphate + ADP + H+ | cytosol | - | Pikfyve | -
(arm) | 1-phosphatidyl-myo-inositol-3,5-bisphosphate + H2O → pmet_MA-R06545 | cytosol | - | Asb12 or Ctdspl2 or Dusp11 or Fig4 or Inpp5f or Inppl1 or Mdp1 or Mtmr1 or Mtmr14 or Mtmr2 or Mtmr6 or Mtmr7 or Nt5c or Nt5dc3 or Nt5m or Phpt1 or Plpp6 or Plpp7 or Plppr5 or Pmpca or Ptpdc1 or Ptprq or Sacm1l or Sgpp1 or Sgpp2 or Tns2 | -
(No1) | pmet_MA-R06545 + 1.0767e-06 prot_Q9D738 → 1-phosphatidyl-1D-myo-inositol-3-phosphate + Pi | cytosol | - | Asb12 | -
(arm) | 1-phosphatidyl-1D-myo-inositol-3-phosphate + ATP → pmet_MA-R08813 | cytosol | - | Pip5k1a or Pip5k1b or Pip5k1c or Pip5kl1 | -
(No1) | 5.2214e-06 prot_P70182 + pmet_MA-R08813 → 1-phosphatidyl-1D-myo-inositol-3,4-bisphosphate + ADP + H+ | cytosol | - | Pip5k1a | -
(No1) | 1-phosphatidyl-1D-myo-inositol-3,4-bisphosphate + H2O + 1.0767e-06 prot_O08586 → 1-phosphatidyl-1D-myo-inositol-4-phosphate + Pi | cytosol | - | Pten | -
(arm) | 1-phosphatidyl-1D-myo-inositol-4-phosphate + ATP → pmet_MA-R06551 | cytosol | - | Pip5k1a or Pip5k1b or Pip5k1c or Pip5kl1 | -
(No1) | pmet_MA-R06551 + 5.2214e-06 prot_P70182 → ADP + H+ + phosphatidylinositol-4,5-bisphosphate | cytosol | - | Pip5k1a | -
(arm) | H2O + phosphatidylinositol-4,5-bisphosphate → pmet_MA-R06553 | cytosol | - | Pip4p1 or Pip4p2 | -
(No1) | pmet_MA-R06553 + 0.00023148 prot_Q3TWL2 → 1-phosphatidyl-1D-myo-inositol-5-phosphate + Pi | cytosol | - | Pip4p1 | -

Subsystem: Inositol phosphate metabolism